One subsystem of AGORA 1.03 Rothia mucilaginosa DY-18, a genome-scale metabolic model of Rothia mucilaginosa DY-18: 12 reactions and 13 genes.

1. Carbamoyl-Phosphate Synthase (Glutamine-Hydrolysing), EC 6.3.5.5
   2 ATP + L-glutamine + H2O + Bicarbonate → 2 ADP + Carbamoyl phosphate + L-glutamate(1-) + 2 H+ + phosphate  (cytosol)
   Genes: 680646.3.peg.857 or 680646.3.peg.858

2. aspartate carbamoyltransferase, EC 2.1.3.2
   L-aspartate(1-) + Carbamoyl phosphate → N-Carbamoyl-L-aspartate + H+ + phosphate  (cytosol)
   Genes: 680646.3.peg.854

3. Dihydroorotase, EC 3.5.2.3
   (S)-dihydroorotate + H2O ⇌ N-Carbamoyl-L-aspartate + H+  (cytosol)
   Genes: 680646.3.peg.855

4. CTP Synthase (Glutamine), EC 6.3.4.2
   ATP + L-glutamine + H2O + UTP → ADP + CTP + L-glutamate(1-) + 2 H+ + phosphate  (cytosol)
   Genes: 680646.3.peg.1217

5. dihydoorotic acid dehydrogenase (quinone8)
   (S)-dihydroorotate + Ubiquinone-8 → Orotate + Ubiquinol-8  (cytosol)
   Genes: g.2950.peg.1292

6. Orotidine-5-phosphate pyrophosphate phosphoribosyltransferase
   Orotate + 5-Phospho-alpha-D-ribose 1-diphosphate → Orotidine 5-phosphate + Diphosphate  (cytosol)
   Genes: 680646.3.peg.64

7. Orotidine-5-Phosphate Decarboxylase, EC 4.1.1.23
   H+ + Orotidine 5-phosphate → CO2 + UMP  (cytosol)
   Genes: 680646.3.peg.859

8. dihydroorotic acid (menaquinone-8)
   (S)-dihydroorotate + Menaquinone 8 → Menaquinol 8 + Orotate  (cytosol)
   Genes: g.2950.peg.1292

9. Fumarate dependent DHORD, EC 1.3.98.1
   (S)-dihydroorotate + Fumarate → Orotate + Succinate  (cytosol)
   Genes: 680646.3.peg.915

10. thymidine kinase GTPThymidine
   GTP + Thymidine → dTMP + GDP + H+  (cytosol)

11. Uridine Kinase (ATP:Uridine), EC 2.7.1.213, 2.7.1.48
   ATP + Uridine → ADP + H+ + UMP  (cytosol)

12. yUMP synthetase
   alpha-D-Ribose 5-phosphate + uracil ⇌ H2O + Pseudouridine 5-phosphate  (cytosol)
   Genes: (g.2950.peg.707 and g.2950.peg.1446) or unknown genes and g.2950.peg.861 and g.2950.peg.935 and unknown genes

Subsystem: Pyrimidine synthesis